glycerol degradation I in an organism or community that the file does not name
Subsystem of GCA_002925905.1 (dienerlab/2026_strain_course), a genome-scale metabolic model of an organism or community that the file does not name. It holds 9 reactions and 8 genes.

- ATP + Glycerol -> H+ + ADP + Glycerol-3-phosphate in the cytosol. ATP:glycerol 3-phosphotransferase (EC 2.7.1.30), encoded by PRDB01000001_1_114 or PRDB01000008_1_171.
- Glycerol-3-phosphate + Menaquinone 7 -> Glycerone-phosphate + mql7 in the cytosol. glycerol-3-phosphate dehydrogenase (menaquinone 7) (EC 1.1.5.3), encoded by PRDB01000009_1_131 and PRDB01000009_1_132 and PRDB01000009_1_133.
- Glycerol-3-phosphate + Ubiquinone-8 -> Glycerone-phosphate + Ubiquinol-8 in the cytosol. sn-glycerol 3-phosphate:ubiquinone-8 oxidoreductase (EC 1.1.5.3), encoded by PRDB01000009_1_131 and PRDB01000009_1_132 and PRDB01000009_1_133.
- Glycerol-3-phosphate + Menaquinone 8 -> Glycerone-phosphate + Menaquinol 8 in the cytosol. glycerol-3-phosphate dehydrogenase (menaquinone-8) (EC 1.1.5.3), encoded by PRDB01000009_1_131 and PRDB01000009_1_132 and PRDB01000009_1_133.
- Glycerol-3-phosphate + 2-Demethylmenaquinone 8 -> Glycerone-phosphate + 2-Demethylmenaquinol 8 in the cytosol. anaerobic glycerol-3-phosphate dehydrogenase (EC 1.1.5.3), encoded by PRDB01000009_1_131 and PRDB01000009_1_132 and PRDB01000009_1_133.
- Glycerol-3-phosphate + methylmenaquinone 7 -> Glycerone-phosphate + methymenaquinol 7 in the cytosol. glycerol-3-phosphate dehydrogenase (methylmenaquinone 7) (EC 1.1.5.3), encoded by PRDB01000009_1_131 and PRDB01000009_1_132 and PRDB01000009_1_133.
- Glycerol-3-phosphate + Q -> Glycerone-phosphate + QH2 in the cytosol. sn-glycerol 3-phosphate:ubiquinone oxidoreductase (EC 1.1.5.3), encoded by PRDB01000009_1_131 and PRDB01000009_1_132 and PRDB01000009_1_133.
- Glycerol-3-phosphate + Chinone -> Glycerone-phosphate + Quinol in the cytosol. sn-glycerol 3-phosphate:quinone oxidoreductase (EC 1.1.5.3), encoded by PRDB01000009_1_131 and PRDB01000009_1_132 and PRDB01000009_1_133.
- Glycerol [cytosol] <-> Glycerol [extracellular space]. glycerol transport in/out via diffusion reversible, encoded by PRDB01000001_1_113 or PRDB01000001_1_1237 or PRDB01000015_1_163.

Genes: PRDB01000001_1_114, PRDB01000008_1_171, PRDB01000001_1_113, PRDB01000001_1_1237, PRDB01000015_1_163, PRDB01000009_1_131, PRDB01000009_1_132, PRDB01000009_1_133